Pentose phosphate pathway - Synechococcus sp. JA-3-3Ab
KEGG pathway cya00030
Organism: Synechococcus sp. JA-3-3Ab (Prokaryotes > Bacteria > Cyanobacteriota > Synechococcus)
Derived from the reference map by orthology, which does not show that the pathway is active here.
Class: Metabolism > Carbohydrate metabolism

The pentose phosphate pathway is a process of glucose turnover that produces NADPH as reducing equivalents and pentoses as essential parts of nucleotides. There are two different phases in the pathway. One is irreversible oxidative phase in which glucose-6P is converted to ribulose-5P by oxidative decarboxylation, and NADPH is generated. The other is reversible non-oxidative phase in which phosphorylated sugars are interconverted to generate xylulose-5P, ribulose-5P, and ribose-5P. Phosphoribosyl pyrophosphate (PRPP) formed from ribose-5P is an activated compound used in the biosynthesis of histidine and purine/pyrimidine nucleotides. This pathway map also shows the Entner-Doudoroff pathway where 6-P-gluconate is dehydrated and then cleaved into pyruvate and glyceraldehyde-3P.

## Pentose phosphate pathway (Pentose phosphate cycle) (module M00004, complete in this genome)
Step 1: beta-D-Glucose 6-phosphate => D-Glucono-1,5-lactone 6-phosphate. beta-D-Glucose 6-phosphate + NADP+ <=> D-Glucono-1,5-lactone 6-phosphate + NADPH + H+ (R02736, EC 1.1.1.363, 1.1.1.49). Catalysed by glucose-6-phosphate 1-dehydrogenase: zwf (CYA_1699). Alternatively: beta-D-Glucose 6-phosphate + NAD+ <=> D-Glucono-1,5-lactone 6-phosphate + NADH + H+ (R10907, EC 1.1.1.363). Catalysed by glucose-6-phosphate 1-dehydrogenase: zwf.
Step 2: D-Glucono-1,5-lactone 6-phosphate => 6-Phospho-D-gluconate. D-Glucono-1,5-lactone 6-phosphate + H2O <=> 6-Phospho-D-gluconate (R02035, EC 3.1.1.31). Catalysed by 6-phosphogluconolactonase: pgl (CYA_1259).
Step 3: 6-Phospho-D-gluconate => D-Ribulose 5-phosphate. 6-Phospho-D-gluconate + NADP+ <=> D-Ribulose 5-phosphate + CO2 + NADPH + H+ (R01528, EC 1.1.1.44). Catalysed by 6-phosphogluconate dehydrogenase: gnd (CYA_0947). Alternatively: 6-Phospho-D-gluconate + NAD+ <=> D-Ribulose 5-phosphate + CO2 + NADH + H+ (R10221, EC 1.1.1.343). Catalysed by 6-phosphogluconate dehydrogenase: gnd.
Step 4: D-Ribulose 5-phosphate <=> D-Xylulose 5-phosphate (R01529, EC 5.1.3.1). Catalysed by ribulose-phosphate 3-epimerase: rpe (CYA_0084).
Step 5: From the product of step 3: D-Ribulose 5-phosphate <=> D-Ribose 5-phosphate. D-Ribose 5-phosphate <=> D-Ribulose 5-phosphate (R01056, EC 5.3.1.6). Catalysed by ribose 5-phosphate isomerase A: rpiA (CYA_2325).
Step 6: D-Ribose 5-phosphate + D-Xylulose 5-phosphate <=> Sedoheptulose 7-phosphate + D-Glyceraldehyde 3-phosphate. Sedoheptulose 7-phosphate + D-Glyceraldehyde 3-phosphate <=> D-Ribose 5-phosphate + D-Xylulose 5-phosphate (R01641, EC 2.2.1.1). Catalysed by transketolase: tkt (CYA_2346).
Step 7: Sedoheptulose 7-phosphate + D-Glyceraldehyde 3-phosphate <=> D-Erythrose 4-phosphate + D-Fructose 6-phosphate (R08575, EC 2.2.1.2). Catalysed by transaldolase: tal (CYA_0725).
Step 8: D-Erythrose 4-phosphate + D-Xylulose 5-phosphate <=> D-Fructose 6-phosphate + D-Glyceraldehyde 3-phosphate. D-Fructose 6-phosphate + D-Glyceraldehyde 3-phosphate <=> D-Erythrose 4-phosphate + D-Xylulose 5-phosphate (R01067, EC 2.2.1.1). Catalysed by transketolase: tkt.
Step 9: D-Fructose 6-phosphate <=> alpha-D-Glucose 6-phosphate. alpha-D-Glucose 6-phosphate <=> D-Fructose 6-phosphate (R13199, EC 5.3.1.9). Catalysed by glucose-6-phosphate isomerase: pgi (CYA_0387).
Step 10: alpha-D-Glucose 6-phosphate <=> beta-D-Glucose 6-phosphate (R02739, EC 5.3.1.9). Catalysed by glucose-6-phosphate isomerase: pgi.

## Further reactions
D-Fructose 1,6-bisphosphate <=> D-Glyceraldehyde 3-phosphate. D-Fructose 1,6-bisphosphate <=> Glycerone phosphate + D-Glyceraldehyde 3-phosphate (R01068, EC 4.1.2.13). Catalysed by fructose-bisphosphate aldolase, class II: fba (CYA_1500).
2-Dehydro-3-deoxy-6-phospho-D-gluconate <=> D-Glyceraldehyde 3-phosphate + Pyruvate (R05605, EC 4.1.2.14). Catalysed by 2-dehydro-3-deoxyphosphogluconate aldolase / (4S)-4-hydroxy-2-oxoglutarate aldolase: eda (CYA_1625).
D-Ribose 5-phosphate <=> 5-Phospho-alpha-D-ribose 1-diphosphate. ATP + D-Ribose 5-phosphate <=> AMP + 5-Phospho-alpha-D-ribose 1-diphosphate (R01049, EC 2.7.6.1). Catalysed by ribose-phosphate pyrophosphokinase: prs (CYA_2887).
D-Xylulose 5-phosphate => D-Glyceraldehyde 3-phosphate. D-Xylulose 5-phosphate + Orthophosphate <=> Acetyl phosphate + D-Glyceraldehyde 3-phosphate + H2O (R01621, EC 4.1.2.9). Catalysed by xylulose-5-phosphate/fructose-6-phosphate phosphoketolase: CYA_1981.
D-Fructose 1,6-bisphosphate => D-Fructose 6-phosphate. D-Fructose 1,6-bisphosphate + H2O <=> D-Fructose 6-phosphate + Orthophosphate (R00762, EC 3.1.3.11). Catalysed by fructose-1,6-bisphosphatase I: fbp (CYA_1698); fructose-1,6-bisphosphatase II / sedoheptulose-1,7-bisphosphatase: glpX (CYA_0542).
alpha-D-Glucose 6-phosphate <=> beta-D-Fructose 6-phosphate (R02740, EC 5.3.1.9). Catalysed by glucose-6-phosphate isomerase: pgi.
D-Ribose <=> D-Ribose 5-phosphate. ATP + D-Ribose <=> ADP + D-Ribose 5-phosphate (R01051, EC 2.7.1.15). Catalysed by ribokinase: rbsK (CYA_2257).
alpha-D-Ribose 1-phosphate <=> D-Ribose 5-phosphate (R01057, EC 5.4.2.2). Catalysed by phosphoglucomutase: CYA_1969.
2-Deoxy-D-ribose 5-phosphate <=> D-Glyceraldehyde 3-phosphate. 2-Deoxy-D-ribose 5-phosphate <=> D-Glyceraldehyde 3-phosphate + Acetaldehyde (R01066, EC 4.1.2.4). Catalysed by deoxyribose-phosphate aldolase: deoC (CYA_1395).
Deoxyribose <=> 2-Deoxy-D-ribose 5-phosphate. 2-Deoxy-D-ribose 5-phosphate + ADP <=> Deoxyribose + ATP (R02750, EC 2.7.1.15). Catalysed by ribokinase: rbsK.

## Modules complete in this genome
Pentose phosphate pathway (Pentose phosphate cycle) (M00004)
PRPP biosynthesis, ribose-5P => PRPP (M00005)
Pentose phosphate pathway, oxidative phase, glucose-6P => ribulose-5P (M00006)
Pentose phosphate pathway, non-oxidative phase, fructose-6P => ribose-5P (M00007)
